# Pantothenate and CoA biosynthesis - Leptospira borgpetersenii JB197
KEGG pathway lbj00770
Organism: Leptospira borgpetersenii JB197 (Prokaryotes > Bacteria > Spirochaetota > Leptospira)
Projected from a reference pathway through KEGG orthologs, so not all of it need apply to this organism.
Class: Metabolism > Metabolism of cofactors and vitamins

[Coenzyme A biosynthesis, pantothenate => CoA (module M00120, complete in this genome)]
1. Pantothenate => D-4'-Phosphopantothenate. ATP + Pantothenate <=> ADP + D-4'-Phosphopantothenate (R03018, EC 2.7.1.33). Catalysed by type III pantothenate kinase: LBJ_0491.
2. D-4'-Phosphopantothenate => (R)-4'-Phosphopantothenoyl-L-cysteine. CTP + D-4'-Phosphopantothenate + L-Cysteine <=> CMP + Diphosphate + (R)-4'-Phosphopantothenoyl-L-cysteine (R04231, EC 6.3.2.5). Catalysed by phosphopantothenate---cysteine ligase (CTP): coaB (LBJ_0391).
3. (R)-4'-Phosphopantothenoyl-L-cysteine => Pantetheine 4'-phosphate. (R)-4'-Phosphopantothenoyl-L-cysteine <=> Pantetheine 4'-phosphate + CO2 (R03269, EC 4.1.1.36). Catalysed by phosphopantothenoylcysteine decarboxylase: coaC (LBJ_0392).
4. Pantetheine 4'-phosphate <=> Dephospho-CoA. ATP + Pantetheine 4'-phosphate <=> Diphosphate + Dephospho-CoA (R03035, EC 2.7.7.3). Catalysed by pantetheine-phosphate adenylyltransferase: coaD (LBJ_2884).
5. Dephospho-CoA => CoA. ATP + Dephospho-CoA <=> ADP + CoA (R00130, EC 2.7.1.24). Catalysed by dephospho-CoA kinase: coaE (LBJ_0653).

[Pantothenate biosynthesis, valine/L-aspartate => pantothenate (module M00119, partly present)]
1. L-Valine <=> 3-Methyl-2-oxobutanoic acid. L-Valine + 2-Oxoglutarate <=> 3-Methyl-2-oxobutanoic acid + L-Glutamate (R01214, EC 2.6.1.42). Catalysed by branched-chain amino acid aminotransferase: ilvE (LBJ_0002).
2. 3-Methyl-2-oxobutanoic acid => 2-Dehydropantoate. 5,10-Methylenetetrahydrofolate + 3-Methyl-2-oxobutanoic acid + H2O <=> Tetrahydrofolate + 2-Dehydropantoate (R01226, EC 2.1.2.11). Catalysed by 3-methyl-2-oxobutanoate hydroxymethyltransferase: panB (LBJ_0347).
3. 2-Dehydropantoate <=> (R)-Pantoate. Reaction R02472. No gene is listed for this step.
4. New starting compound: L-Aspartate => beta-Alanine. L-Aspartate <=> beta-Alanine + CO2 (R00489, EC 4.1.1.11). Catalysed by aspartate 1-decarboxylase: panD (LBJ_1234).
5. (R)-Pantoate + beta-Alanine => Pantothenate. ATP + (R)-Pantoate + beta-Alanine <=> AMP + Diphosphate + Pantothenate (R02473, EC 6.3.2.1). Catalysed by pantoate--beta-alanine ligase: panC (LBJ_1667).

[Further reactions]
* 3-Aminopropanal => beta-Alanine. 3-Aminopropanal + NAD+ + H2O <=> beta-Alanine + NADH + H+ (R00904, EC 1.2.1.3). Catalysed by aldehyde dehydrogenase (NAD+): LBJ_0465.
* Pantetheine 4'-phosphate <=> Dephospho-CoA. Dephospho-CoA + H2O <=> Pantetheine 4'-phosphate + AMP (R03036, EC 3.6.1.9). Catalysed by nucleoside triphosphate diphosphatase: LBJ_0214.
* CoA + Apo-[acyl-carrier protein] => Acyl-carrier protein + Adenosine 3',5'-bisphosphate. CoA + Apo-[acyl-carrier protein] <=> Adenosine 3',5'-bisphosphate + Acyl-carrier protein (R01625, EC 2.7.8.7). Catalysed by holo-[acyl-carrier protein] synthase: acpS (LBJ_0900).
* Pyruvate => (S)-2-Acetolactate. (S)-2-Acetolactate + CO2 <=> 2 Pyruvate (R00226, EC 2.2.1.6). Catalysed by acetolactate synthase I/II/III large subunit: LBJ_1076; acetolactate synthase I/III small subunit: ilvH (LBJ_1077).
* (S)-2-Acetolactate => (R)-2,3-Dihydroxy-3-methylbutanoate. (R)-2,3-Dihydroxy-3-methylbutanoate + NADP+ <=> (S)-2-Acetolactate + NADPH + H+ (R04439, EC 1.1.1.86). Catalysed by ketol-acid reductoisomerase: ilvC (LBJ_2914).
* (R)-2,3-Dihydroxy-3-methylbutanoate => 3-Methyl-2-oxobutanoic acid. (R)-2,3-Dihydroxy-3-methylbutanoate <=> 3-Methyl-2-oxobutanoic acid + H2O (R04441, EC 4.2.1.9). Catalysed by dihydroxy-acid dehydratase: ilvD (LBJ_2063).
* Pantetheine => Pantetheine 4'-phosphate. ATP + Pantetheine <=> ADP + Pantetheine 4'-phosphate (R02971, EC 2.7.1.33). Catalysed by type III pantothenate kinase: LBJ_0491.
* N-((R)-Pantothenoyl)-L-cysteine => (R)-4'-Phosphopantothenoyl-L-cysteine. ATP + N-((R)-Pantothenoyl)-L-cysteine <=> ADP + (R)-4'-Phosphopantothenoyl-L-cysteine (R04391, EC 2.7.1.33). Catalysed by type III pantothenate kinase: LBJ_0491.

[Modules complete in this genome]
* Valine/isoleucine biosynthesis, pyruvate => valine / 2-oxobutanoate => isoleucine (M00019)
* Coenzyme A biosynthesis, pantothenate => CoA (M00120)
